One subsystem of L_lactis_3A (DriesClose/Validation-PaRMMoSaHN), a genome-scale metabolic model of an organism or community that the file does not name: 10 reactions and 7 genes.

1. D-Glucosamine 1-phosphate 1,6-phosphomutase, EC 5.4.2.10
   D-Glucosamine1-phosphate <=> D-Glucosamine phosphate  (cytosol)
   Genes: EABAIN_02335

2. N-Acetyl-D-galactosamine 6-phosphate amidohydrolase, EC 3.5.1.25, 3.5.1.80
   H2O + N-Acetyl-D-galactosamine 6-phosphate <=> Acetate + D-Galactosamine 6-phosphate  (cytosol)
   Genes: EABAIN_07180

3. Acetyl-CoA:D-glucosamine-1-phosphate N-acetyltransferase, EC 2.3.1.157
   Acetyl-CoA + D-Glucosamine1-phosphate => H+ + CoA + N-Acetyl-D-glucosamine1-phosphate  (cytosol)
   Genes: EABAIN_10535

4. UTP:N-acetyl-alpha-D-glucosamine-1-phosphate uridylyltransferase, EC 2.7.7.23
   UTP + N-Acetyl-D-glucosamine1-phosphate <=> PPi + UDP-N-acetylglucosamine  (cytosol)
   Genes: EABAIN_10535

5. Phosphoenolpyruvate:UDP-N-acetyl-D-glucosamine 1-carboxyvinyl-transferase, EC 2.5.1.7
   Phosphoenolpyruvate + UDP-N-acetylglucosamine => Phosphate + UDP-N-acetylglucosamine enolpyruvate  (cytosol)
   Genes: EABAIN_01780 or EABAIN_02595

6. UDP-N-acetylmuramate:NADP+ oxidoreductase, EC 1.3.1.98, 1.1.1.158
   H+ + NADH + UDP-N-acetylglucosamine enolpyruvate => NAD + UDP-MurNAc  (cytosol)
   Genes: EABAIN_06195

7. UDP-N-acetylmuramate:NADP+ oxidoreductase, EC 1.3.1.98, 1.1.1.158
   H+ + NADPH + UDP-N-acetylglucosamine enolpyruvate => NADP + UDP-MurNAc  (cytosol)
   Genes: EABAIN_06195

8. N-acetylmuramate 6-phosphate hydro-lyase (N-acetyl-D-glucosamine 6-phosphate forming), EC 4.2.1.126
   H2O + MurNAc 6-phosphate => H+ + D-Lactate + N-Acetyl-D-glucosamine 6-phosphate  (cytosol)
   Genes: EABAIN_06030

9. N-Acetyl-D-glucosamine-6-phosphate amidohydrolase, EC 3.5.1.25, 3.5.1.80
   H2O + N-Acetyl-D-glucosamine 6-phosphate => Acetate + D-Glucosamine phosphate  (cytosol)
   Genes: EABAIN_07180

10. N-acetylmuramate 6-phosphate hydro-lyase (N-acetyl-D-glucosamine 6-phosphate forming), EC 4.2.1.126
   H2O + 2-acetamido-3-O-[(1R)-1-carboxylatoethyl]-2-deoxy-6-O-phosphonato-beta-D-glucopyranose => D-Lactate + N-Acetyl-D-glucosamine 6-phosphate  (cytosol)
   Genes: EABAIN_06030

Genes: EABAIN_10535, EABAIN_01780, EABAIN_02595, EABAIN_07180, EABAIN_02335, EABAIN_06195, EABAIN_06030

Subsystem: peptidoglycan recycling I